SRR9206497.asm1 (Gibbons-Lab/2021_microbiome_course_data): Exchange and demand reactions
Organism: an organism or community that the file does not name
261 reactions.

Boundary reactions, cytosol, leaves the system: P-Cresol; 4-Hydroxy-benzyl alcohol; Aminoacetaldehyde; S-Adenosyl-4-methylthio-2-oxobutanoate; Siroheme.
Boundary reactions, extracellular space, both ways: (S)-Propane-1,2-diol; 1,4-alpha-D-glucan; 2',3'-Cyclic AMP; 2',3'-Cyclic CMP; 2',3'-Cyclic GMP; 2',3'-Cyclic UMP; 2,5-diketo-D-gluconate; 2-Aminoethylphosphonate; 2-Dehydro-D-gluconate; N 2 methyl 3 5 dinitrophenyl 4 methyl 3 5 dinitroaniline; 2 methylpropanoic acid; D-Glycerate 2-phosphate; 2-Phosphoglycolate; N N bis 3 5 dinitrotolyl amine; 3 methylbutanoic acid; 3-Phospho-D-glycerate; 4-Amino-5-hydroxymethyl-2-methylpyrimidine; 4-Hydroxyphenylacetate; Trans 4 Hydroxy L proline; 4 Oxopentanoate; 5-Dehydro-D-gluconate; 5'-deoxyribose; 5-Methylcytosine; L-alanine-D-glutamate-meso-2,6-diaminoheptanedioate-D-alanine; L-alanine-D-glutamate; L-alanine-L-glutamate; L-Cysteate; 3 hydroxyheptanoic acid; 3 Hydroxy 7 phenylheptanoic acid; 3 Hydroxy 6 phenylhexanoic acid; 3 Hydroxy 8 phenyloctanoic acid; 3 Hydroxy 5 phenylpentanoic acic; L Arabinitol; Acetaldehyde; N-Acetyl-D-glucosamine; N-Acetyl-L-glutamate; R Acetoin; Acetamide; Adenine; Ala L asp L; Ala L glu L; Ala-L-Thr-L; L-Alanine; Ala-Gln; Ala-His; Ala-Leu; L-alanylglycine; Alginate 5 units of D mannuronate completelly acetylated; N-Acetyl-D-glucosamine(anhydrous)N-Acetylmuramic acid; D Arabinose; L-Arabinose; L-Arginine; L-Asparagine; L-Aspartate; Biotin; Benzoate; Calcium; L-Carnosine; Cellobiose; Cys Gly; Choline; Choline sulfate; Citrate; Chloride; Carboxymycobactin T (R=8 carbon, final carbon is carboxyl group); CO2; Carbon monoxide; Co2+; Copper; L-Cysteine; 2,3-dihydroxybenzoate; DAMP; Decanoate (n-C10:0); DCMP; DGMP; 4,5-dihydroxy-2,3-pentanedione; Diacetyl; DIMP C10H12N4O7P; Deoxyribose; DTMP; DUMP; 1-deoxy-D-xylulose; Enterochelin; Ethanolamine; D-Fructose 6-phosphate; Formaldehyde; Fe2+; Iron (Fe3+); Fe(III)dicitrate; 2-3-dihydroxybenzoylserine trimer-Fe-III; Ferrypyoverdine P putida KT2440 specific; Fe-enterobactin; Folate; D-Fructose; Fumarate; Sn-Glycero-3-phosphocholine; Glycerophosphoglycerol; Glycerophosphoserine; D-Glucose 6-phosphate; Beta D-Galactose; D-Galactose; D-Galactarate; D Galactarate; Galactitol; D-Galacturonate; D-Glucosamine 6-phosphate; Glycolaldehyde; D-Glucose; D-Gluconate; D-Glucarate; D-Glucuronate; L-Glutamine; L-Glutamate; Beta-1,3/1,4-glucan (Barley, n=4, Glc beta1->3,4 Glc); Beta-1,3/1,4-glucan (Barley, n=6, Glc beta1->3,4 Glc); Gly asn L; Gly asp L; Gly-Cys; Glycine; Gly-Gln; Gly glu L; Gly-Leu; Gly-Met; Gly-Phe; Gly pro L C7H12N2O3; Gly-Tyr; D-Glyceraldehyde; Glycine betaine; Glycerol 2-phosphate; Glycerol 3-phosphate; Glycerol; Glycolate; Glycine-glycine-glutamine tripeptide; Reduced glutathione; Guanine; H2O; Hydrogen sulfide; H+; Bicarbonate; L-Histidine; Heptanoate; Hexanoate (n-C6:0); Isobutanol; L-Isoleucine; Indole; Myo-Inositol; Iron bound extracellular staphyloferrin A; Iron bound extracellular staphyloferrin B; Potassium; L-Lactate.
Boundary reactions, extracellular space, both ways: Lactose; L-Leucine; Laminaribiose; L-Lysine; Lysine-glutamine-glycine tripeptide; L-Lyxose; M-Xylene; D-Malate; L-Malate; Maltose; D-Mannose 6-phosphate; D-Mannose; Mannotetraose; Methanol; Met L ala L C8H16N2O3S; D-Methionine; L-Methionine; 1-O-methyl-Beta-D-glucuronate; L methionine R oxide; L Methionine S oxide; Magnesium; Manganese; Molybdate; Methanesulfonate; Nitrous oxide; Nicotinamide; Ammonium; Nitrite; Nitrate; Nitric oxide; O2; Octadecenoate (n-C18:1); Octanoate (n-C8:0); Ornithine; Oxalate; P-methyltoluene; Phenylacetaldehyde; Phenylethyl alcohol; Phenethylamine; Phosphoenolpyruvate; L-Phenylalanine; 7 Phenylheptanoic acid; 6 Phenylhexanoic acid; Protoheme; 8 Phenyloctanoic acid; 5 phenylvaleric acid; Phosphate; Pimelate; Phosphonate; L-Proline; L-Prolinylglycine; O-Phospho-L-serine; Pentanoate; Putrescine; Pyoverdine P putida specific; Alpha-D-Ribose 5-phosphate; Raffinose; D-Ribose; Riboflavin C17H20N4O6; L-Rhamnose; Sulfur; Salicylate; Salmochelin-S2-Fe-III; Salmochelin-S4; Salmochelin-S4-Fe-III; Salmochelin-SX; D-Sorbitol; Selenate; L-Serine; Serine-glutamine-glycine tripeptide; Siroheme; Selenite; Sulfite; Sulfate; Spermidine; Staphyloferrin A; Staphyloferrin B; Succinate; Sucrose; D-tartrate; Taurine; Thiamin; L-Threonine; L-Threonine O-3-phosphate; Thymine; 2 4 6 Trinitrotoluene; Toluene; Trehalose; L-Tryptophan; Thiosulfate; L-Tyrosine; Undecaprenyl diphosphate; Undecaprenyl phosphate; UDPglucose; Uracil; Urate; Urea; L-Valine; Xanthine; Xanthosine 5'-phosphate; Xylotriose; D-Xylose; Xylan (4 backbone units, 1 glcur side chain); Xylan (8 backbone units, 2 glcur side chain); Xylobiose; Zinc.